NAD Metabolism in Bacteroides eggerthii DSM 20697
Subsystem of Bacteroides eggerthii DSM 20697 (cgj-tang/MAMBO_MCMC_run), a genome-scale metabolic model of Bacteroides eggerthii DSM 20697. It holds 5 reactions and 7 genes.
The model file names no subsystems; reactions are grouped by the subsystem or pathway that their identifiers have in BiGG, VMH, KEGG or MetaCyc, so a group may be only a fragment of its pathway.

1. L-aspartate oxidase (ASPO7), EC 1.4.3.16
   L-aspartate(1-) + FMN -> Reduced FMN + H+ + Iminoaspartate  (cytosol)
   Genes: 483216.6.peg.3086 [g112]

2. NAD synthase (glutamine-hydrolysing) (NADS2), EC 6.3.5.1
   ATP + Deamino-NAD+ + L-glutamine + H2O -> AMP + L-glutamate(1-) + H+ + NAD+ + Diphosphate  (cytosol)
   Genes: 0000000.0.peg.1140 [g427]

3. Nicotinate D-ribonucleotide phosphohydrolase (NT5C), EC 3.1.3.5
   H2O + Nicotinate D-ribonucleotide -> Nicotinate D-ribonucleoside + phosphate  (cytosol)
   Genes: 0000000.0.peg.1935 [g3] or (0000000.0.peg.2643 [g435] and 0000000.0.peg.2644 [g436])

4. nucleotide phosphatase (NP1_r), EC 2.4.2.1
   H+ + Nicotinate + alpha-D-Ribose 1-phosphate <-> Nicotinate D-ribonucleoside + phosphate  (cytosol)
   Genes: 0000000.0.peg.1092 [g214] or 0000000.0.peg.478 [g215]

5. purine-nucleoside phosphorylase (PNP), EC 3.4.2.1
   phosphate + N-Ribosylnicotinamide <-> H+ + Nicotinamide + alpha-D-Ribose 1-phosphate  (cytosol)
   Genes: 0000000.0.peg.1092 [g214] or 0000000.0.peg.478 [g215]